Path2Models BMID000000141531: Aminobenzoate degradation
Organism: Methylotenera sp. (strain 301)
8 reactions and 5 genes.
The model assigns no subsystems; reactions are grouped by the KEGG pathway of their KEGG reaction, so a group may be only a fragment of its pathway. Arrows are two-way because the pipeline did not curate directions.

1. 4-Nitrophenyl phosphate phosphohydrolase, EC 3.1.3.1, 3.1.3.2, 3.1.3.41
   H2O + 4-nitrophenyl phosphate ⇌ H(+) + 4-nitrophenolate + phosphate  (intracellular)
   Genes: M301_0766

2. Anthranilate,NADH:oxygen oxidoreductase (1,2-hydroxylating, deaminating, decarboxylating), EC 1.14.12.1
   3 H(+) + NADH(2-) + anthranilate + dioxygen ⇌ CO(2) + NH4(+) + catechol + NAD(+)  (intracellular)
   Genes: M301_0845

3. Anthranilate,NADPH:oxygen oxidoreductase (1,2-hydroxylating, deaminating, decarboxylating), EC 1.14.12.1
   3 H(+) + anthranilate + dioxygen + NADPH ⇌ CO(2) + NH4(+) + catechol + NADP(+)  (intracellular)
   Genes: M301_0845

4. 4-Hydroxybenzaldehyde:NADP+ oxidoreductase, EC 1.2.1.-, 1.2.1.64, 1.2.1.7
   H2O + NADP(+) + 4-hydroxybenzaldehyde ⇌ 2 H(+) + 4-hydroxybenzoate + NADPH  (intracellular)

5. 4-Hydroxybenzoate:CoA ligase (AMP-forming), EC 6.2.1.27
   diphosphate(3-) + AMP + 4-hydroxybenzoyl-CoA(4-) ⇌ CoA + 4-hydroxybenzoate + ATP  (intracellular)
   Genes: MetaCyc_GHRP_726_MONOMER

6. Nitrile aminohydrolase, EC 3.5.5.1, 3.5.5.5, 3.5.5.7
   2 H2O + benzonitrile ⇌ NH4(+) + benzoate  (intracellular)
   Genes: M301_1672

7. benzoyl-CoA:acceptor oxidoreductase, EC 1.3.7.9
   2 H(+) + reduced ferredoxin + 4-hydroxybenzoyl-CoA(4-) ⇌ oxidized ferredoxin + H2O + benzoyl-CoA  (intracellular)

8. (S)-3-Hydroxybutanoyl-CoA hydro-lyase, EC 4.2.1.-, 4.2.1.116, 4.2.1.17, 4.2.1.55
   H2O + crotonoyl-CoA(4-) ⇌ (S)-3-hydroxybutanoyl-CoA(4-)  (intracellular)
   Genes: MetaCyc_GHRP_2522_MONOMER

Genes: M301_0766, M301_0845, M301_1672, MetaCyc_GHRP_726_MONOMER, MetaCyc_GHRP_2522_MONOMER